EMBL GEMs Sphingomonas paucimobilis NBRC 13935: Membrane Lipid Metabolism
Organism: Sphingomonas paucimobilis NBRC 13935
53 reactions and 23 genes.
The model file names no subsystems; reactions are grouped by the subsystem or pathway that their identifiers have in BiGG, VMH, KEGG or MetaCyc, so a group may be only a fragment of its pathway.

- Butanoyl-CoA + Flavin adenine dinucleotide oxidized ⇌ Crotonoyl-CoA + Flavin adenine dinucleotide reduced in the cytosol. Acyl-CoA dehydrogenase (butanoyl-CoA) (EC 1.3.99.3), encoded by I6G65_RS07070 or I6G65_RS03455.
- (S)-3-Hydroxybutanoyl-CoA ⇌ Crotonoyl-CoA + H2O in the cytosol. 3-hydroxyacyl-CoA dehydratase (3-hydroxybutanoyl-CoA) (EC 4.2.1.55), encoded by I6G65_RS07060 or I6G65_RS12460.
- Flavin adenine dinucleotide oxidized + Hexanoyl-CoA (n-C6:0CoA) ⇌ Flavin adenine dinucleotide reduced + Trans-Hex-2-enoyl-CoA in the cytosol. Acyl-CoA dehydrogenase (hexanoyl-CoA) (EC 1.3.99.3), encoded by I6G65_RS07070 or I6G65_RS03455.
- (S)-3-Hydroxyhexanoyl-CoA ⇌ H2O + Trans-Hex-2-enoyl-CoA in the cytosol. 3-hydroxyacyl-CoA dehydratase (3-hydroxyhexanoyl-CoA) (EC 4.2.1.74), encoded by I6G65_RS07060 or I6G65_RS04630 or I6G65_RS12460.
- Flavin adenine dinucleotide oxidized + Octanoyl-CoA (n-C8:0CoA) ⇌ Flavin adenine dinucleotide reduced + Trans-Oct-2-enoyl-CoA in the cytosol. Acyl-CoA dehydrogenase (octanoyl-CoA) (EC 1.3.99.3), encoded by I6G65_RS03455.
- (S)-3-Hydroxyoctanoyl-CoA ⇌ H2O + Trans-Oct-2-enoyl-CoA in the cytosol. 3-hydroxyacyl-CoA dehydratase (3-hydroxyoctanoyl-CoA) (EC 4.2.1.74), encoded by I6G65_RS07060 or I6G65_RS04630 or I6G65_RS12460.
- Dodecanoyl-CoA (n-C12:0CoA) + Flavin adenine dinucleotide oxidized → Trans-Dodec-2-enoyl-CoA + Flavin adenine dinucleotide reduced in the cytosol. Acyl-CoA dehydrogenase (dodecanoyl-CoA) (EC 1.3.99.3), encoded by I6G65_RS03455.
- (S)-3-Hydroxydodecanoyl-CoA ⇌ Trans-Dodec-2-enoyl-CoA + H2O in the cytosol. 3-hydroxyacyl-CoA dehydratase (3-hydroxydodecanoyl-CoA) (EC 4.2.1.74), encoded by I6G65_RS07060 or I6G65_RS12460.
- Flavin adenine dinucleotide oxidized + Tetradecanoyl-CoA (n-C14:0CoA) ⇌ Flavin adenine dinucleotide reduced + Trans-Tetradec-2-enoyl-CoA in the cytosol. Acyl-CoA dehydrogenase (tetradecanoyl-CoA) (EC 1.3.99.3), encoded by I6G65_RS03455.
- Tetradecenoyl-CoA (n-C14:1CoA) ⇌ Trans-Tetradec-2-enoyl-CoA in the cytosol. 3-cis-2-trans-enoyl-CoA isomerase (EC 5.3.3.8), encoded by I6G65_RS17325 or I6G65_RS12460.
- (S)-3-Hydroxytetradecanoyl-CoA ⇌ H2O + Trans-Tetradec-2-enoyl-CoA in the cytosol. 3-hydroxyacyl-CoA dehydratase (3-hydroxytetradecanoyl-CoA) (EC 4.2.1.74), encoded by I6G65_RS07060 or I6G65_RS04630 or I6G65_RS12460.
- Flavin adenine dinucleotide oxidized + Stearoyl-CoA (n-C18:0CoA) ⇌ Flavin adenine dinucleotide reduced + Trans-Octadec-2-enoyl-CoA in the cytosol. Acyl-CoA dehydrogenase (octadecanoyl-CoA), encoded by I6G65_RS03455.
- Octadecenoyl-CoA (n-C18:1CoA) ⇌ Trans-Octadec-2-enoyl-CoA in the cytosol. 3-cis-2-trans-enoyl-CoA isomerase (EC 5.3.3.8), encoded by I6G65_RS17325 or I6G65_RS12460.
- (S)-3-Hydroxyoctadecanoyl-CoA ⇌ H2O + Trans-Octadec-2-enoyl-CoA in the cytosol. 3-hydroxyacyl-CoA dehydratase (3-hydroxyoctadecanoyl-CoA) (EC 4.2.1.134), encoded by I6G65_RS12460.
- Hexadecenoyl-CoA (n-C16:1CoA) ⇌ Trans-Hexadec-2-enoyl-CoA in the cytosol. 3-cis-2-trans-enoyl-CoA isomerase (EC 5.3.3.8), encoded by I6G65_RS17325 or I6G65_RS12460.
- Flavin adenine dinucleotide oxidized + Palmitoyl-CoA (n-C16:0CoA) ⇌ Flavin adenine dinucleotide reduced + Trans-Hexadec-2-enoyl-CoA in the cytosol. Acyl-CoA dehydrogenase (hexadecanoyl-CoA) (EC 1.3.99.3), encoded by I6G65_RS03455.
- (S)-3-Hydroxyhexadecanoyl-CoA ⇌ H2O + Trans-Hexadec-2-enoyl-CoA in the cytosol. 3-hydroxyacyl-CoA dehydratase (3-hydroxyhexadecanoyl-CoA) (EC 4.2.1.74), encoded by I6G65_RS07060 or I6G65_RS04630 or I6G65_RS12460.
- 2 Acetyl-CoA ⇌ Acetoacetyl-CoA + Coenzyme A in the cytosol. Acetyl-CoA C-acetyltransferase (EC 2.3.1.9), encoded by I6G65_RS07040 or I6G65_RS03465 or pcaF or I6G65_RS11105.
- Acetoacetyl-CoA + H+ + Nicotinamide adenine dinucleotide - reduced ⇌ (S)-3-Hydroxybutanoyl-CoA + Nicotinamide adenine dinucleotide in the cytosol. 3-hydroxyacyl-CoA dehydrogenase (acetoacetyl-CoA) (EC 1.1.1.35), encoded by I6G65_RS09855.
- (S)-3-Hydroxybutanoyl-CoA + Nicotinamide adenine dinucleotide → Acetoacetyl-CoA + H+ + Nicotinamide adenine dinucleotide - reduced in the cytosol. 3-hydroxyacyl-CoA dehydrogenase (acetoacetyl-CoA) (EC 1.1.1.35), encoded by I6G65_RS17325.
- Acetoacetyl-CoA + Coenzyme A → 2 Acetyl-CoA in the cytosol. 3-ketoacyl-CoA thiolase (EC 2.3.1.9), encoded by I6G65_RS03465 or I6G65_RS14210.
- Acetyl-CoA + Butanoyl-CoA ⇌ 3-Oxohexanoyl-CoA + Coenzyme A in the cytosol. Acetyl-CoA C-acyltransferase (butanoyl-CoA) (r) (EC 2.3.1.9), encoded by I6G65_RS07040 or I6G65_RS03465.
- 3-Oxohexanoyl-CoA + H+ + Nicotinamide adenine dinucleotide - reduced ⇌ (S)-3-Hydroxyhexanoyl-CoA + Nicotinamide adenine dinucleotide in the cytosol. 3-hydroxyacyl-CoA dehydrogenase (3-oxohexanoyl-CoA) (EC 1.1.1.35), encoded by I6G65_RS03460 or I6G65_RS09855.
- (S)-3-Hydroxyhexanoyl-CoA + Nicotinamide adenine dinucleotide → 3-Oxohexanoyl-CoA + H+ + Nicotinamide adenine dinucleotide - reduced in the cytosol. 3-hydroxyacyl-CoA dehydrogenase (3-oxohexanoyl-CoA) (EC 1.1.1.35), encoded by I6G65_RS17325.
- Acetyl-CoA + Hexanoyl-CoA (n-C6:0CoA) ⇌ 3-Oxooctanoyl-CoA + Coenzyme A in the cytosol. Acetyl-CoA C-acyltransferase (hexanoyl-CoA) (r) (EC 2.3.1.9), encoded by I6G65_RS03465.
- 3-Oxooctanoyl-CoA + H+ + Nicotinamide adenine dinucleotide - reduced ⇌ (S)-3-Hydroxyoctanoyl-CoA + Nicotinamide adenine dinucleotide in the cytosol. 3-hydroxyacyl-CoA dehydrogenase (3-oxooctanoyl-CoA) (EC 1.1.1.35), encoded by I6G65_RS03460 or I6G65_RS09855.
- (S)-3-Hydroxyoctanoyl-CoA + Nicotinamide adenine dinucleotide → 3-Oxooctanoyl-CoA + H+ + Nicotinamide adenine dinucleotide - reduced in the cytosol. 3-hydroxyacyl-CoA dehydrogenase (3-oxooctanoyl-CoA) (EC 1.1.1.35), encoded by I6G65_RS17325.
- Acetyl-CoA + Octanoyl-CoA (n-C8:0CoA) ⇌ 3-Oxodecanoyl-CoA + Coenzyme A in the cytosol. Acetyl-CoA C-acyltransferase (octanoyl-CoA) (r) (EC 2.3.1.9), encoded by I6G65_RS03465.
- 3-Oxodecanoyl-CoA + H+ + Nicotinamide adenine dinucleotide - reduced ⇌ (S)-3-Hydroxydecanoyl-CoA + Nicotinamide adenine dinucleotide in the cytosol. 3-hydroxyacyl-CoA dehydrogenase (3-oxodecanoyl-CoA) (EC 1.1.1.35), encoded by I6G65_RS03460 or I6G65_RS09855.
- (S)-3-Hydroxydecanoyl-CoA ⇌ Trans-Dec-2-enoyl-CoA + H2O in the cytosol. 3-hydroxyacyl-CoA dehydratase (3-hydroxydecanoyl-CoA) (EC 4.2.1.74), encoded by I6G65_RS07060 or I6G65_RS04630 or I6G65_RS12460.
- Decanoyl-CoA (n-C10:0CoA) + Flavin adenine dinucleotide oxidized ⇌ Trans-Dec-2-enoyl-CoA + Flavin adenine dinucleotide reduced in the cytosol. Acyl-CoA dehydrogenase (decanoyl-CoA) (EC 1.3.99.3), encoded by I6G65_RS03455.
- (S)-3-Hydroxydecanoyl-CoA + Nicotinamide adenine dinucleotide → 3-Oxodecanoyl-CoA + H+ + Nicotinamide adenine dinucleotide - reduced in the cytosol. 3-hydroxyacyl-CoA dehydrogenase (3-oxodecanoyl-CoA) (EC 1.1.1.35), encoded by I6G65_RS17325.
- Acetyl-CoA + Dodecanoyl-CoA (n-C12:0CoA) ⇌ 3-Oxotetradecanoyl-CoA + Coenzyme A in the cytosol. Acetyl-CoA C-acyltransferase (dodecanoyl-CoA) (r) (EC 2.3.1.9), encoded by I6G65_RS03465.
- 3-Oxotetradecanoyl-CoA + H+ + Nicotinamide adenine dinucleotide - reduced ⇌ (S)-3-Hydroxytetradecanoyl-CoA + Nicotinamide adenine dinucleotide in the cytosol. 3-hydroxyacyl-CoA dehydrogenase (3-oxotetradecanoyl-CoA) (EC 1.1.1.35), encoded by I6G65_RS03460 or I6G65_RS09855.
- (S)-3-Hydroxytetradecanoyl-CoA + Nicotinamide adenine dinucleotide → 3-Oxotetradecanoyl-CoA + H+ + Nicotinamide adenine dinucleotide - reduced in the cytosol. 3-hydroxyacyl-CoA dehydrogenase (3-oxotetradecanoyl-CoA) (EC 1.1.1.35), encoded by I6G65_RS17325.
- Acetyl-CoA + Tetradecanoyl-CoA (n-C14:0CoA) ⇌ 3-Oxohexadecanoyl-CoA + Coenzyme A in the cytosol. Acetyl-CoA C-acyltransferase (tetradecanoyl-CoA) (r) (EC 2.3.1.9), encoded by I6G65_RS03465.
- 3-Oxohexadecanoyl-CoA + H+ + Nicotinamide adenine dinucleotide - reduced ⇌ (S)-3-Hydroxyhexadecanoyl-CoA + Nicotinamide adenine dinucleotide in the cytosol. 3-hydroxyacyl-CoA dehydrogenase (3-oxohexadecanoyl-CoA) (EC 1.1.1.35), encoded by I6G65_RS03460 or I6G65_RS09855.
- (S)-3-Hydroxyhexadecanoyl-CoA + Nicotinamide adenine dinucleotide → 3-Oxohexadecanoyl-CoA + H+ + Nicotinamide adenine dinucleotide - reduced in the cytosol. 3-hydroxyacyl-CoA dehydrogenase (3-oxohexadecanoyl-CoA) (EC 1.1.1.35), encoded by I6G65_RS17325.
- 3-Oxooctadecanoyl-CoA + Coenzyme A ⇌ Acetyl-CoA + Palmitoyl-CoA (n-C16:0CoA) in the cytosol. Acetyl-CoA acyltransferase (hexadecanoyl-CoA), (r), encoded by I6G65_RS03465.
- Acetyl-CoA + ATP + Bicarbonate → ADP + H+ + Malonyl-CoA + Phosphate in the cytosol. Acetyl-CoA carboxylase (EC 6.4.1.2), encoded by I6G65_RS18370 and accD and accB and accC.
- Acyl carrier protein + Malonyl-CoA ⇌ Coenzyme A + Malonyl-[acyl-carrier protein] in the cytosol. Malonyl-CoA-ACP transacylase (EC 2.3.1.86), encoded by fabD or (fabD and I6G65_RS17850).
- Acetyl-ACP + H+ + Malonyl-[acyl-carrier protein] → Acyl carrier protein + Acetoacetyl-ACP + CO2 in the cytosol. Beta-ketoacyl-ACP synthase (EC 2.3.1.86), encoded by fabF or I6G65_RS10505.
- Acyl carrier protein + Acetyl-CoA ⇌ Acetyl-ACP + Coenzyme A in the cytosol. Acetyl-CoA ACP transacylase (EC 2.3.1.86), encoded by fabF or I6G65_RS10505 or (I6G65_RS17850 and I6G65_RS10505).
- Acetyl-CoA + H+ + Malonyl-[acyl-carrier protein] → Acetoacetyl-ACP + CO2 + Coenzyme A in the cytosol. Beta-ketoacyl-ACP synthase (2) (EC 2.3.1.180), encoded by fabF or I6G65_RS10505.
- Dodecanoyl-ACP (n-C12:0ACP) + 2 H+ + Malonyl-[acyl-carrier protein] + Nicotinamide adenine dinucleotide phosphate - reduced → (R)-3-Hydroxytetradecanoyl-[acyl-carrier protein] + Acyl carrier protein + CO2 + Nicotinamide adenine dinucleotide phosphate in the cytosol. 3-hydroxy-myristoyl-ACP synthesis, encoded by fabF and fabG.
- H+ + Malonyl-[acyl-carrier protein] → Acetyl-ACP + CO2 in the cytosol. Malonyl-ACP decarboxylase (EC 4.1.1.87), encoded by fabF or I6G65_RS10505.
- 3-Oxododecanoyl-CoA + Coenzyme A → Acetyl-CoA + Decanoyl-CoA (n-C10:0CoA) in the cytosol. Acetyl-CoA C-acyltransferase (decanoyl-CoA) (r) (EC 2.3.1.9), encoded by I6G65_RS03465.
- H2O + 0.02 CDPdiacylglycerol (E coli) → CMP + 2 H+ + 0.02 Phosphatidate (E.coli) in the cytosol. CDP-Diacylglycerol pyrophostatase (Ecoli), no gene assigned.
- CTP + H+ + 0.02 Phosphatidate (E.coli) ⇌ Diphosphate + 0.02 CDPdiacylglycerol (E coli) in the cytosol. CDP-Diacylglycerol synthetase (Ecoli), encoded by I6G65_RS02380.
- 3-Oxododecanoyl-CoA + H+ + Nicotinamide adenine dinucleotide - reduced ⇌ (S)-3-Hydroxydodecanoyl-CoA + Nicotinamide adenine dinucleotide in the cytosol. 3-hydroxyacyl-CoA dehydrogenase (3-oxododecanoyl-CoA) (EC 1.1.1.35), encoded by I6G65_RS03460 or I6G65_RS09855.
- (S)-3-Hydroxydodecanoyl-CoA + Nicotinamide adenine dinucleotide → 3-Oxododecanoyl-CoA + H+ + Nicotinamide adenine dinucleotide - reduced in the cytosol. 3-hydroxyacyl-CoA dehydrogenase (3-oxododecanoyl-CoA) (EC 1.1.1.35), encoded by I6G65_RS17325.
- 3-Oxooctadecanoyl-CoA + H+ + Nicotinamide adenine dinucleotide - reduced ⇌ (S)-3-Hydroxyoctadecanoyl-CoA + Nicotinamide adenine dinucleotide in the cytosol. 3-hydroxyacyl-CoA dehydrogenase (3-oxooctadecanoyl-CoA), peroxisomal (EC 1.1.1.35), encoded by I6G65_RS09855.
- (S)-3-Hydroxyoctadecanoyl-CoA + Nicotinamide adenine dinucleotide → 3-Oxooctadecanoyl-CoA + H+ + Nicotinamide adenine dinucleotide - reduced in the cytosol. 3-hydroxyacyl-CoA dehydrogenase (3-oxooctadecanoyl-CoA) (EC 1.1.1.35), encoded by I6G65_RS17325.